AGORA2 Streptococcus pneumoniae GA47281: Thiamine metabolism
Organism: Streptococcus pneumoniae GA47281
9 reactions and 12 genes.

reaction | equation | compartment | EC | gene rule | PMID
tRNA uracil 4-sulfurtransferase | Adenylyl-[ThiS protein] + S-sulfanylcysteine-[IscS protein] + NADPH <-> AMP + HS-[IscS protein] + NADP+ + Thiocarboxy-[ThiS protein] | cytosol | - | 760831.3.888_15.peg | -
thiazole phosphate synthesis | ATP + L-cysteine + 1-deoxy-D-xylulose 5-phosphate + L-tyrosine -> 4-Hydroxy-benzyl alcohol + 4-Methyl-5-(2-phosphoethyl)-thiazole + L-alanine + AMP + CO2 + H2O + H+ + Diphosphate | cytosol | - | unknown gene and SPAR90_RS08510 and unknown genes | -
thiamine-phosphate diphosphorylase | 2-Methyl-4-amino-5-hydroxymethylpyrimidine diphosphate + 4-Methyl-5-(2-phosphoethyl)-thiazole + H+ -> Diphosphate + Thiamin monophosphate | cytosol | 2.5.1.3 | SPAR90_RS06755 or SPAR90_RS06720 | -
Thiamine-phosphate diphosphorylase | 2-Methyl-4-amino-5-hydroxymethylpyrimidine diphosphate + 4-Methyl-5-[2-(phosphonooxy)ethyl]-1,3-thiazole-2-carboxylate + 2 H+ <-> CO2 + Diphosphate + Thiamin monophosphate | cytosol | - | 760831.3.728_5.peg or 760831.3.735_5.peg | -
Thiamin Pyrophosphokinase (Ec 2.7.6.2) | ATP + Thiamin -> AMP + H+ + Thiamine diphosphate | cytosol | 2.7.6.2 | SPAR90_RS12595 | -
thiaminase | H2O + Thiamin -> 4-Amino-5-hydroxymethyl-2-methylpyrimidine + 4-Methyl-5-(2-hydroxyethyl)-thiazole + H+ | cytosol | 3.5.99.2 | SPAR90_RS06740 | -
hydroxymethylpyrimidine kinase (ATP) | 4-Amino-5-hydroxymethyl-2-methylpyrimidine + ATP -> 4-Amino-2-methyl-5-phosphomethylpyrimidine + ADP + H+ | cytosol | 2.7.1.49 | SPAR90_RS06760 | -
phosphomethylpyrimidine kinase | 4-Amino-2-methyl-5-phosphomethylpyrimidine + ATP -> 2-Methyl-4-amino-5-hydroxymethylpyrimidine diphosphate + ADP | cytosol | 2.7.4.7 | 760831.3.736_18.peg | -
hydroxyethylthiazole kinase | 4-Methyl-5-(2-hydroxyethyl)-thiazole + ATP -> 4-Methyl-5-(2-phosphoethyl)-thiazole + ADP + H+ | cytosol | 2.7.1.50 | SPAR90_RS06750 or SPAR90_RS06715 | -

Genes: SPAR90_RS06750, SPAR90_RS06715, SPAR90_RS06760, 760831.3.736_18.peg, 760831.3.888_15.peg, SPAR90_RS08510, SPAR90_RS12595, SPAR90_RS06740, SPAR90_RS06755, SPAR90_RS06720, 760831.3.728_5.peg, 760831.3.735_5.peg